Reactions with no subsystem in Metamycoplasma hominis
Subsystem of 2098.79 (emmamglass/PATHGENN), a genome-scale metabolic model of Metamycoplasma hominis. It holds 63 reactions and 16 genes.
The model names genes by KEGG entries, such as rhj:HZY79_12550. These are probably homologs, not this organism's own genes.

- NAD + 4-(Phosphonooxy)-threonine => NADH + CO2 + 3-Amino-2-oxopropyl phosphate in the cytosol. 4-(phosphonooxy)threonine:NAD oxidoreductase (EC 1.1.1.262), encoded by rhj:HZY79_12550.
- Adenosine 3-5-bisphosphate + H2O => Phosphate + AMP in the cytosol. 3'(2'),5'-BISPHOSPHATE-NUCLEOTIDASE-RXN (EC 3.1.3.7), encoded by mhom:MLBD4_03065 or dal:Dalk_2742 or mhom:MLBD4_03060 or pbut:DTO10_18925.
- Adenylylselenate + ATP <=> 3'-Phosphoadenylylselenate + ADP + H+ in the cytosol. ATP:adenylylsulfate 3'-phosphotransferase (EC 2.7.1.25), encoded by cfm:BJL90_12025 or cad:Curi_c25190 or noa:BKM31_10935 or nio:NITINOP_1277.
- Monocarboxylic acid amide + H2O <=> Carboxylic acid + NH3 in the cytosol. Monocarboxylic acid amide amidohydrolase (EC 3.5.1.4), encoded by vei:Veis_0353 or lagg:B0E33_10030.
- N-Acetyl-beta-D-glucosamine + ATP <=> 2-acetamido-2-deoxy-1-O-phosphonato-alpha-D-glucopyranose + ADP + H+ in the cytosol. ATP:N-acetyl-D-glucosamine 1-phosphotransferase (EC 2.7.1.162), encoded by mpar:F7D14_00645.
- Purine + Ribose 1-phosphate => Nebularine + Phosphate in the cytosol. Purine-Nucleoside:Phosphate Ribosyltransferase (EC 2.4.2.1), encoded by mho:MHO_3350.
- Selenomethionine + H2O + ATP <=> Se-Adenosylselenomethionine + Phosphate + PPi + H+ in the cytosol. Atp:L-Selenomethione S-Adenosyltransferase (EC 2.5.1.6), encoded by mhom:MLBD4_02150.
- Vitamin K + NADH + H+ <=> Reduced Vitamin K + NAD in the cytosol. NADH:(quinone-acceptor) oxidoreductase (EC 1.6.5.2), encoded by baml:BAM5036_0756.
- tRNA uridine + C15812 + ATP <=> tRNA containing s2U + C15811 + PPi + AMP in the cytosol. [enzyme]-S-sulfanylcysteine:tRNA-uridine sulfurtransferase(ATP-hydrolysing) (EC 2.8.1.4), encoded by mhom:MLBD4_00690.
- UTP + Sedoheptulose7-phosphate <=> UDP + H+ + Sedoheptulose 1,7-bisphosphate in the cytosol. UTP:Sedoheptulose 7-phosphate 1-phosphotransferase (EC 2.7.1.11), no gene assigned.
- 0.5 dCTP + TTP + dATP + 0.5 dGTP + 4 ATP + H2O => DNA replication + 4 ADP + 4 Phosphate + PPi in the cytosol. DNA replication, no gene assigned.
- 0.4 Protein biosynthesis + 0.15 RNA transcription + 0.05 DNA replication + 0.05 Lipid + 0.2 Cofactor Pool + 20 H2O + 20 ATP => Biomass + 20 ADP + 20 Phosphate in the cytosol. Biomass Reaction, no gene assigned.
- 3 H2O + 3 NADPH + Selenide <=> 3 NADP + 10 H+ + Selenite in the cytosol. Hydrogen selenide:NADP+ oxidoreductase (EC 1.8.1.2), no gene assigned.
- 3 H2O + Selenide + 6 Oxidizedferredoxin <=> 7 H+ + Selenite + 6 Reducedferredoxin in the cytosol. Hydrogen-sulfide:ferredoxin oxidoreductase (EC 1.8.7.1), no gene assigned.
- 7 Reducedferredoxin + 10 2-Oxoglutarate + 10 L-Glutamine + 20 H+ <=> 7 Oxidizedferredoxin + 20 L-Glutamate in the cytosol. L Glutamate Ferredoxin Oxidoreductase Transaminating, no gene assigned.
- 0.5 L-Alanine + 0.5 L-Isoleucine + 0.5 L-Leucine + 0.5 L-Lysine + 0.5 L-Threonine + 0.05 L-Tryptophan + 0.5 L-Valine + 0.25 L-Arginine + 0.5 L-Asparagine + 0.5 L-Aspartate + 0.05 L-Cysteine + 0.25 L-Glutamine + 0.5 L-Glutamate + 0.5 Glycine + 0.05 L-Histidine + 0.25 L-Methionine + 0.5 L-Phenylalanine + 0.25 L-Proline + 0.5 L-Serine + 0.25 L-Tyrosine + H2O + 20 ATP => Protein biosynthesis + 20 ADP + 20 Phosphate in the cytosol. Protein biosynthesis, no gene assigned.
- L-Glutamate + Dopaquinone => 14 H+ + Pyrroloquinoline-quinone in the cytosol. rxn00750, no gene assigned.
- ATP + NADPH + L-Glutamate + H+ <=> L-Glutamate5-semialdehyde + NADP + ADP + Phosphate in the cytosol. Proline-Multi.C, no gene assigned.
- Ornithine + 4-methylthio 2-oxobutyrate <=> L-Methionine + L-Glutamate5-semialdehyde in the cytosol. Ornithine Ketoacid Aminotransferase (EC 2.6.1.13), no gene assigned.
- Isobutyryl-CoA <=> Butyryl-CoA in the cytosol. 2-Methylpropanoyl-CoA CoA-carbonylmutase (EC 5.4.99.13), no gene assigned.
- ProtoporphyrinogenIX + 3 O2 + 6 H+ <=> Protoporphyrin + 6 H2O in the cytosol. Protoporphyrinogen oxidase (EC 1.3.3.4), no gene assigned.
- ProtoporphyrinogenIX <=> 6 H+ + Protoporphyrin in the cytosol. protoporphyrinogen oxidase anaerobic, no gene assigned.
- 2-Aceto-2-hydroxybutanoate + NADPH + H+ <=> 3MOP + H2O + NADP in the cytosol. Lumped Isoleucine Synthesis (EC 1.1.1.86, 4.2.1.9), no gene assigned.
- L-Valine + 3MOP <=> 3-Methyl-2-oxobutanoate + L-Isoleucine in the cytosol. Valine--Isoleucine Aminotransferase (EC 2.6.1.32), no gene assigned.
- N2 + 40 H2O + 40 ATP + 12 Reduced-ferredoxins <=> 3 H2 + 40 ADP + 40 Phosphate + 2 NH3 + 26 H+ + 12 Oxidized-ferredoxins in the cytosol. rxn41598_c (EC 1.18.6.2), no gene assigned.
- UDP-glucose + 1,2-Diacyl-sn-glycerol ditetradecanoyl <=> Monoglucosyl-1,2 dimyristoylglycerol + UDP in the cytosol. myristoyl-UDP-glucosyltransferase (monoglucosyl), no gene assigned.
- UDP-glucose + Monoglucosyl-1,2 dimyristoylglycerol <=> Diglucosyl-1,2 dimyristoylglycerol + UDP in the cytosol. myristoyl-UDP-glucosyltransferase (diglucosyl), no gene assigned.
- 0.005 Phosphatidylglycerophosphate ditetradecanoyl + 0.005 Phosphatidylglycerophosphate dihexadecanoyl + 0.005 Phosphatidylglycerol dioctadecanoyl + 0.005 Diglucosyl-1,2 dipalmitoylglycerol + 0.005 Diglucosyl-1,2 dimyristoylglycerol + 0.005 Monoglucosyl-1,2 dipalmitoylglycerol + 0.005 Monoglucosyl-1,2 dimyristoylglycerol => Lipid in the cytosol. Lipid composition, no gene assigned.
- 1,2-Diacyl-sn-glycerol dihexadecanoyl + ATP <=> 1,2-dihexadecanoyl-sn-glycerol 3-phosphate + ADP in the cytosol. diacylglycerol kinase (n-C16:0) (EC 2.7.1.107), no gene assigned.
- H2O + 1,2-dihexadecanoyl-sn-glycerol 3-phosphate <=> 2-hexadecanoyl-sn-glycerol 3-phosphate + H+ + Palmitate in the cytosol. Phospholipase A1 (phosphatidate, n-C16:0) (periplasm) (EC 3.1.1.32), no gene assigned.
- H2O + 2-hexadecanoyl-sn-glycerol 3-phosphate <=> 2 H+ + Glycerol-3-phosphate + Palmitate in the cytosol. Lysophospholipase L2 (2-acylglycerophosphotidate, n-C16:0) (EC 3.1.1.5), no gene assigned.
- CDP-1,2-dihexadecanoylglycerol + Glycerol-3-phosphate <=> Phosphatidylglycerophosphate dihexadecanoyl + CMP in the cytosol. Phosphatidylglycerol synthase (n-C16:0) (EC 2.7.8.5), no gene assigned.
- CDP-1,2-ditetradecanoylglycerol + Glycerol-3-phosphate <=> Phosphatidylglycerophosphate ditetradecanoyl + CMP in the cytosol. Phosphatidylglycerol synthase (n-C14:0) (EC 2.7.8.5), no gene assigned.
- H2O + 2-tetradecanoyl-sn-glycerol 3-phosphate <=> 2 H+ + Glycerol-3-phosphate + Myristic acid in the cytosol. Lysophospholipase L2 (2-acylglycerophosphotidate, n-C14:0) (EC 3.1.1.5), no gene assigned.
- 1-octadecanoyl-sn-glycerol 3-phosphate + H2O <=> ocdca + H+ + Glycerol-3-phosphate in the cytosol. Lysophospholipase L1 (2-acylglycerophosphotidate, n-C18:0) (periplasm) (EC 3.1.1.5), no gene assigned.
- H2O + 1,2-dioctadecanoyl-sn-glycerol 3-phosphate <=> 2 H+ + ocdca + 1-octadecanoyl-sn-glycerol 3-phosphate in the cytosol. Phospholipase A2 (phosphatidate, n-C18:0) (periplasm) (EC 3.1.1.4), no gene assigned.
- 1,2-ditetradecanoyl-sn-glycerol 3-phosphate + H2O <=> Myristic acid + 2-tetradecanoyl-sn-glycerol 3-phosphate + H+ in the cytosol. Phospholipase A1 (phosphatidate, n-C14:0) (periplasm) (EC 3.1.1.32), no gene assigned.
- 6 H2O + ATP + 6 NAD + 7 CoA + Myristic acid + 6 Ubiquinone-8 <=> 6 NADH + PPi + AMP + 7 Acetyl-CoA + 7 H+ + 6 Ubiquinol-8 in the cytosol. Fatty acid oxidation (tetradecanoate:ubiquinone), no gene assigned.
- 0.005 BIOT + 0.005 PAN + 0.005 ABEE + 0.005 Mn2+ + 0.005 Mg + 0.005 Na+ + 0.005 Ca2+ + 0.005 Fe2+ + 0.005 K+ + 0.005 Cl- + 0.005 Acetyl-CoA + 0.005 Pyridoxol + 0.005 Folate + 0.005 Nicotinamide + 0.005 Riboflavin + 0.005 Thiamin + 0.005 Co2+ + 0.0005 CoA + 0.0005 FAD + 0.005 NAD + 0.005 NADH + 0.005 NADP + 0.005 NADPH + 0.005 ATP + 0.005 ADP + 0.5 Phosphate + 0.005 PPi + 0.005 GTP + 0.005 GDP => Cofactor Pool in the cytosol. Cofactor Pool, no gene assigned.
- 7 NADH + PPi + AMP + 8 Acetyl-CoA + 8 H+ + 7 FADH2 => 7 H2O + ATP + 7 NAD + 8 CoA + 7 FAD + Palmitate in the cytosol. Fatty acid oxidation (n-C16:0), no gene assigned.
- 8 NADH + PPi + AMP + 9 Acetyl-CoA + 9 H+ + 8 FADH2 => 8 H2O + ATP + 8 NAD + 9 CoA + 8 FAD + ocdca in the cytosol. Fatty acid oxidation (octadecanoate), no gene assigned.
- CDP-1,2-dihexadecanoylglycerol + H2O <=> CMP + H+ + 1,2-dihexadecanoyl-sn-glycerol 3-phosphate in the cytosol. CDP-Diacylglycerol pyrophostatase (n-C16:0) (EC 3.6.1.26), no gene assigned.
- UDP-glucose + 1,2-Diacyl-sn-glycerol dihexadecanoyl <=> UDP + Monoglucosyl-1,2 dipalmitoylglycerol in the cytosol. palmitoyl-UDP-glucosyltransferase (monoglucosyl), no gene assigned.
- Monoglucosyl-1,2 dipalmitoylglycerol + UDP-glucose <=> Diglucosyl-1,2 dipalmitoylglycerol + UDP in the cytosol. palmitoyl-UDP-glucosyltransferase (diglucosyl), no gene assigned.
- 5-Methyltetrahydrofolate + H2O => 4 H+ + 10-Formyltetrahydrofolate in the cytosol. Methenyltetrahydrofolate cyclohydrolase (EC 3.5.4.9), no gene assigned.
- Ubiquinone-8 + L-Proline => Ubiquinol-8 + H+ + 1-Pyrroline-5-carboxylate in the cytosol. proline oxidase (EC 1.5.1.2), no gene assigned.
- 0.5 CTP + 0.5 UTP + 2 ATP + 0.5 GTP + H2O => RNA transcription + 2 ADP + 2 Phosphate + PPi in the cytosol. RNA transcription, no gene assigned.
- 3 Nitrite <=> H2O + H+ + Nitrate + 2 NO in the cytosol. Nitrite:Nitrite Oxidoreductase (EC 1.7.6.1), no gene assigned.
- 2 NO + 2 O2 + NADH-P-OR-NOP <=> 2 Nitrate + H+ + NAD(P)+ in the cytosol. Nitric Oxide,Nad(P)H:Oxygen Oxidoreductase (EC 1.14.12.17), no gene assigned.
- O2 + 2 H+ + ABEE + NADH-P-OR-NOP <=> H2O + CO2 + p-Aminophenol + NAD(P)+ in the cytosol. 4-Aminobenzoate Hydroxylase (EC 1.14.13.27), no gene assigned.
- 4 O2 + 2 L-Arginine + 4 H+ + 3 Reduced-flavodoxins <=> 4 H2O + 2 Citrulline + 2 NO + 3 Oxidized-flavodoxins in the cytosol. rxn40643_c (EC 1.14.14.47), no gene assigned.
- AMP + UTP + H+ <=> ADP + UDP in the cytosol. Uridine triphosphate:AMP phosphotransferase (EC 2.7.4.10), no gene assigned.
- 2-Methylbutyryl-CoA + NAD <=> Tiglyl-CoA + NADH + H+ in the cytosol. 2-methyl-branched-chain-acyl-CoA:NAD+ 2-oxidoreductase (EC 1.3.1.52), no gene assigned.
- 3-Hydroxyisovaleryl-CoA <=> H2O + Tiglyl-CoA in the cytosol. 3-hydroxyisovaleryl-CoA hydratase, no gene assigned.
- CDP-1,2-ditetradecanoylglycerol + H2O <=> CMP + H+ + 1,2-ditetradecanoyl-sn-glycerol 3-phosphate in the cytosol. CDP-Diacylglycerol pyrophostatase (n-C14:0) (EC 3.6.1.26), no gene assigned.
- ATP + 1,2-Diacyl-sn-glycerol ditetradecanoyl <=> ADP + 1,2-ditetradecanoyl-sn-glycerol 3-phosphate in the cytosol. diacylglycerol kinase (n-C14:0) (EC 2.7.1.107), no gene assigned.
- H2O [extracellular] + ATP [cytosol] + 2 K+ [extracellular] + 3 Na+ [extracellular] <=> ADP [cytosol] + Phosphate [cytosol] + H+ [cytosol] + 2 K+ [cytosol] + 3 Na+ [cytosol]. Sodium Pump (EC 3.6.3.9, 7.2.2.l), no gene assigned.
- APS + trdrd <=> AMP + H+ + Sulfite + trdox in the cytosol. Amp,Sulfite:Thioredoxin-Disulfide Oxidoreductase(Adenosine-5'-Phosphosulfate-Forming) (EC 1.8.4.10), no gene assigned.
- 3 H2O + NADP + H2S <=> NADPH + 5 H+ + Sulfite in the cytosol. Hydrogen Sulfide Nadp Oxidoreductase, no gene assigned.
- H2S2O3 + O-Acetyl-L-serine + trdrd <=> Acetate + H+ + Sulfite + L-Cysteine + trdox in the cytosol. O3-Acetyl-L-Serine:Thiosulfate 2-Amino-2-Carboxyethyltransferase (Reducing, L-Cysteine-Forming) (EC 2.5.1.47, 2.5.1.49), no gene assigned.
- H2O + NAD + L-Threonine <=> NADH + Acetate + Glycine + 2 H+ in the cytosol. Threonine dehydrogenase, no gene assigned.
- 2 Phosphatidylglycerol dioctadecanoyl <=> Glycerol + cardiolipin tetraoctadecanoyl in the cytosol. cardiolipin synthase (periplasmic, n-C18:0), no gene assigned.
- cardiolipin tetraoctadecanoyl + H2O <=> 1,2-dioctadecanoyl-sn-glycerol 3-phosphate + Phosphatidylglycerol dioctadecanoyl in the cytosol. cardiolipin hydrolase (periplasm, n-C18:0), no gene assigned.